filtered-Reactions.tbl (DriesClose/Validation-PaRMMoSaHN): aerobic respiration I (cytochrome c)
Organism: an organism or community that the file does not name
13 reactions and 4 genes.

1. quinone reductase (rxn05747_c0), EC 7.1.1.2, 1.6.5.3
   H+ + NADH + Menaquinone 7 -> NAD + mql7  (cytosol)
   Genes: EABAIN_00225 or EABAIN_01915

2. NADH:ubiquinone oxidoreductase (rxn06108_c0), EC 7.1.1.2, 1.6.5.3
   H+ + NADH + Q -> NAD + QH2  (cytosol)
   Genes: EABAIN_01915 or EABAIN_04430 or EABAIN_04435

3. NADH dehydrogenase (ubiquinone-8 & 3 protons) (periplasm) (rxn08972_c0), EC 7.1.1.2, 1.6.5.3
   5 H+ [cytosol] + NADH [cytosol] + Ubiquinone-8 [cytosol] <-> NAD [cytosol] + 4 H+ [extracellular space] + Ubiquinol-8 [cytosol]
   Genes: EABAIN_01915

4. dihydronicotinamide adenine dinucleotide-coenzyme Q reductase (rxn08975_c0), EC 7.1.1.2, 1.6.5.3
   H+ + NADH + Ubiquinone-8 -> NAD + Ubiquinol-8  (cytosol)
   Genes: EABAIN_01915

5. Complex I dehydrogenase (rxn09523_c0), EC 7.1.1.2, 1.6.5.3
   H+ + NADH + Ubiquinone-6 -> NAD + Ubiquinol-6  (cytosol)
   Genes: EABAIN_01915

6. NADH dehydrogenase (menaquinone-7 & 4 protons) (rxn13727_c0), EC 7.1.1.2, 1.6.5.3
   5 H+ [cytosol] + NADH [cytosol] + Menaquinone 7 [cytosol] -> NAD [cytosol] + 4 H+ [extracellular space] + mql7 [cytosol]
   Genes: EABAIN_01915

7. NADH dehydrogenase (methylmenaquinone-7 & 4 protons) (rxn13729_c0), EC 7.1.1.2, 1.6.5.3
   5 H+ [cytosol] + NADH [cytosol] + methylmenaquinone 7 [cytosol] <-> NAD [cytosol] + 4 H+ [extracellular space] + methymenaquinol 7 [cytosol]
   Genes: EABAIN_01915

8. NADH dehydrogenase (menaquinone-8 & 0 protons) (rxn08971_c0), EC 7.1.1.2, 1.6.5.3
   H+ + NADH + Menaquinone 8 -> NAD + Menaquinol 8  (cytosol)
   Genes: EABAIN_01915

9. NADH dehydrogenase (menaquinone-8 & 3 protons) (periplasm) (rxn08973_c0), EC 7.1.1.2, 1.6.5.3
   NAD [cytosol] + 3 H+ [extracellular space] + Menaquinol 8 [cytosol] -> 4 H+ [cytosol] + NADH [cytosol] + Menaquinone 8 [cytosol]
   Genes: EABAIN_01915

10. NADH dehydrogenase (menaquinone-8 & 2 protons) (rxn10123_c0), EC 7.1.1.2, 1.6.5.3
   3 H+ [cytosol] + NADH [cytosol] + Menaquinone 8 [cytosol] -> NAD [cytosol] + 2 H+ [extracellular space] + Menaquinol 8 [cytosol]
   Genes: EABAIN_01915

11. NADH dehydrogenase (demethylmenaquinone-8 & 3 protons) (periplasm) (rxn08974_c0), EC 7.1.1.2, 1.6.5.3
   NAD [cytosol] + 3 H+ [extracellular space] + 2-Demethylmenaquinol 8 [cytosol] -> 4 H+ [cytosol] + NADH [cytosol] + 2-Demethylmenaquinone 8 [cytosol]
   Genes: EABAIN_01915

12. quinone reductase (rxn08976_c0), EC 7.1.1.2, 1.6.5.3
   H+ + NADH + 2-Demethylmenaquinone 8 -> NAD + 2-Demethylmenaquinol 8  (cytosol)
   Genes: EABAIN_00225 or EABAIN_01915

13. NADH dehydrogenase (demethylmenaquinone-8 & 2.8 protons) (rxn10124_c0), EC 7.1.1.2, 1.6.5.3
   3.8 H+ [cytosol] + NADH [cytosol] + 2-Demethylmenaquinone 8 [cytosol] -> NAD [cytosol] + 2.8 H+ [extracellular space] + 2-Demethylmenaquinol 8 [cytosol]
   Genes: EABAIN_01915